trehalose degradation VI (periplasmic) in an organism or community that the file does not name
Subsystem of GCA_002925905.1 (dienerlab/2026_strain_course), a genome-scale metabolic model of an organism or community that the file does not name. It holds 5 reactions and 3 genes.

1. alpha,alpha-Trehalose glucohydrolase, EC 3.2.1.28
   H2O + TRHL → 2 D-Glucose  (cytosol)
   Genes: PRDB01000002_1_318 or PRDB01000025_1_52
   KEGG R00010, R06103; MetaNetX MNXR95163

2. D-glucose 1-epimerase, EC 5.1.3.3
   D-Glucose ⇌ beta-D-Glucose  (cytosol)
   Genes: PRDB01000013_1_7

3. aldose-1-epimerase, EC 5.1.3.3
   beta D-Galactose ⇌ Galactose  (cytosol)
   Genes: PRDB01000013_1_7
   MetaNetX MNXR99987

4. R06103, EC 3.2.1.28
   H2O + TRHL → 2 ALPHA-D-GLUCOSE  (cytosol)
   Genes: PRDB01000002_1_318 or PRDB01000025_1_52

5. Trehalase, EC 3.2.1.28
   H2O + TRHL → 2 beta-D-Glucose  (cytosol)
   Genes: PRDB01000002_1_318 or PRDB01000025_1_52